Lactobacillus fermentum strain BFE 6620 (Tjmoutinho/Lactobacillus): Pentose and glucuronate interconversions
Organism: Limosilactobacillus fermentum
8 reactions and 13 genes.
The model file names no subsystems; reactions are grouped by the subsystem or pathway that their identifiers have in BiGG, VMH, KEGG or MetaCyc, so a group may be only a fragment of its pathway.

- ATP + D-Ribulose <-> ADP + H+ + D-Ribulose5-phosphate in the cytosol. ATP:D-ribulose 5-phosphotransferase (EC 2.7.1.16, 2.7.1.47), encoded by 1613_._137_._peg_._851.
- Xylose <-> D-Lyxulose in the cytosol. D-xylose aldose-ketose-isomerase (EC 5.3.1.5), encoded by 1613_._137_._peg_._1723 or 1613_._137_._peg_._1978 or 1613_._137_._peg_._287 or 1613_._137_._peg_._4 or 1613_._137_._peg_._712.
- UTP + Glucose-1-phosphate <-> PPi + UDP-glucose in the cytosol. UTP:alpha-D-glucose-1-phosphate uridylyltransferase (EC 2.7.7.9), encoded by 1613_._137_._peg_._36.
- NAD + 2-keto-3-deoxygluconate <-> NADH + H+ + 2,5-Diketo-3-deoxy-D-gluconate in the cytosol. 2-Dehydro-3-deoxy-D-gluconate:NAD+ 5-oxidoreductase (EC 1.1.1.125, 1.1.1.127), encoded by 1613_._137_._peg_._2095 or 1613_._137_._peg_._2095.
- L-ribulose-5-phosphate <-> L-Xylulose 5-phosphate in the cytosol. L-ribulose-5-phosphate 3-epimerase (EC 5.-.-.-, 5.1.3.1, 5.1.3.22), encoded by 1613_._137_._peg_._686.
- NADP + L-Lyxitol <-> NADPH + H+ + L-Arabinose in the cytosol. L-Arabitol:NADP+ 1-oxidoreductase (EC 1.1.1.21), encoded by 1613_._137_._peg_._461.
- L-Arabinose <-> L-Ribulose in the cytosol. L-Arabinose aldose-ketose-isomerase (EC 5.3.1.4), encoded by 1613_._137_._peg_._1294 or 1613_._137_._peg_._317.
- L-Xylulose 1-phosphate <-> Glycerone-phosphate + Glycolaldehyde in the cytosol. L-xylulose 1-phosphate glycolaldehyde-lyase (glycerone-phosphate-forming) (EC 4.1.2.19), encoded by 1613_._137_._peg_._1197.